One subsystem of IAI1 (PaulineGHG/aucomana), a genome-scale metabolic model of an organism or community that the file does not name: 6 reactions and 9 genes.

1. pyruvate oxidoreductase
   2 an oxidized ferredoxin [iron-sulfur] cluster + pyruvate + CoA ⇌ acetyl-CoA + CO2 + 2 a reduced ferredoxin [iron-sulfur] cluster + H+  (cytosol)
   Genes: ECIAI1_1034

2. putative acetyl-CoA acetyltransferase
   2 acetyl-CoA ⇌ CoA + acetoacetyl-CoA  (cytosol)
   Genes: (ECIAI1_4038) or (ECIAI1_2419) or (ECIAI1_1397) or (ECIAI1_1489 and ECIAI1_2954)

3. putative 3-hydroxyacyl-CoA dehydrogenase
   (S)-3-hydroxybutanoyl-CoA + NAD+ ⇌ acetoacetyl-CoA + NADH + H+  (cytosol)
   Genes: (ECIAI1_4039) or (ECIAI1_2418) or (ECIAI1_1488)

4. putative acetyl-CoA acetyltransferase
   butanoyl-CoA + acetyl-CoA ⇌ 3-oxohexanoyl-CoA + CoA  (cytosol)
   Genes: (ECIAI1_4038) or (ECIAI1_2419) or (ECIAI1_1489 and ECIAI1_2954) or (ECIAI1_1397)

5. putative 3-hydroxyacyl-CoA dehydrogenase
   (S)-3-hydroxyhexanoyl-CoA + NAD+ ⇌ 3-oxohexanoyl-CoA + NADH + H+  (cytosol)
   Genes: (ECIAI1_4039) or (ECIAI1_2418) or (ECIAI1_1488)

6. (S)-3-hydroxybutanoyl-CoA dehydrogenase
   (S)-3-hydroxybutanoyl-CoA ⇌ H2O + crotonyl-CoA  (cytosol)
   Genes: ECIAI1_2418

Genes: ECIAI1_4038, ECIAI1_2419, ECIAI1_1397, ECIAI1_1489, ECIAI1_2954, ECIAI1_1034, ECIAI1_4039, ECIAI1_2418, ECIAI1_1488

Subsystem: pyruvate fermentation to hexanol (engineered)